One subsystem of bin26.fa_assembly.RAST.mdl (vicru93/Community-scale-metabolic-modelling-in-AD), a genome-scale metabolic model of an organism or community that the file does not name: 57 reactions and 64 genes.
The model file names no subsystems; reactions are grouped by the subsystem or pathway that their identifiers have in BiGG, VMH, KEGG or MetaCyc, so a group may be only a fragment of its pathway.

1. D-galactose transport via ABC system
   H2O [cytosol] + ATP [cytosol] + Galactose [extracellular space] → ADP [cytosol] + Phosphate [cytosol] + H+ [cytosol] + Galactose [cytosol]
   Genes: bin26.fa_assembly.RAST.CDS.525 and bin26.fa_assembly.RAST.CDS.526 and bin26.fa_assembly.RAST.CDS.525_mRNA and bin26.fa_assembly.RAST.CDS.526_mRNA

2. L-methionine R-oxide transport via ABC system
   H2O [cytosol] + ATP [cytosol] + L-methionine R-oxide [extracellular space] → ADP [cytosol] + Phosphate [cytosol] + H+ [cytosol] + L-methionine R-oxide [cytosol]
   Genes: bin26.fa_assembly.RAST.CDS.1464_mRNA and bin26.fa_assembly.RAST.CDS.1463_mRNA and bin26.fa_assembly.RAST.CDS.1464 and bin26.fa_assembly.RAST.CDS.1463

3. Lead (Pb+2) ABC transporter
   H2O [cytosol] + ATP [cytosol] + Pb [cytosol] → ADP [cytosol] + Phosphate [cytosol] + H+ [cytosol] + Pb [extracellular space]
   Genes: bin26.fa_assembly.RAST.CDS.546 and bin26.fa_assembly.RAST.CDS.1504

4. oligopeptide-transporting ATPase, EC 3.6.3.23
   H2O [cytosol] + ATP [cytosol] + L-alanylglycine [extracellular space] → ADP [cytosol] + Phosphate [cytosol] + H+ [cytosol] + L-alanylglycine [cytosol]
   Genes: bin26.fa_assembly.RAST.CDS.328 and bin26.fa_assembly.RAST.CDS.328_mRNA

5. Dipeptide transport via ABC system (ala-thr), EC 3.A.1.5.-
   H2O [cytosol] + ATP [cytosol] + ala-L-Thr-L [extracellular space] → ADP [cytosol] + Phosphate [cytosol] + H+ [cytosol] + ala-L-Thr-L [cytosol]
   Genes: bin26.fa_assembly.RAST.CDS.328 and bin26.fa_assembly.RAST.CDS.328_mRNA

6. Dipeptide transport via ABC system (ala-glu), EC 3.A.1.5.-
   H2O [cytosol] + ATP [cytosol] + ala-L-glu-L [extracellular space] → ADP [cytosol] + Phosphate [cytosol] + H+ [cytosol] + ala-L-glu-L [cytosol]
   Genes: bin26.fa_assembly.RAST.CDS.328 and bin26.fa_assembly.RAST.CDS.328_mRNA

7. Cadmium-translocating P-type ATPase, EC 3.6.3.3, 3.6.3.46
   H2O [cytosol] + ATP [cytosol] + Cd2+ [cytosol] → ADP [cytosol] + Phosphate [cytosol] + H+ [cytosol] + Cd2+ [extracellular space]
   Genes: bin26.fa_assembly.RAST.CDS.546 and bin26.fa_assembly.RAST.CDS.1504

8. Copper transport via ABC system
   H2O [cytosol] + ATP [cytosol] + Cu2+ [extracellular space] → ADP [cytosol] + Phosphate [cytosol] + Cu2+ [cytosol] + H+ [cytosol]
   Genes: bin26.fa_assembly.RAST.CDS.546 and bin26.fa_assembly.RAST.CDS.1504

9. nonpolar-amino-acid-transporting ATPase, EC 3.6.3.22
   H2O [cytosol] + ATP [cytosol] + L-Leucine [extracellular space] → ADP [cytosol] + Phosphate [cytosol] + H+ [cytosol] + L-Leucine [cytosol]
   Genes: bin26.fa_assembly.RAST.CDS.1662 and bin26.fa_assembly.RAST.CDS.1662_mRNA and bin26.fa_assembly.RAST.CDS.1744_mRNA and bin26.fa_assembly.RAST.CDS.1661 and bin26.fa_assembly.RAST.CDS.1742 and bin26.fa_assembly.RAST.CDS.1745 and bin26.fa_assembly.RAST.CDS.1744 and bin26.fa_assembly.RAST.CDS.1746_mRNA and bin26.fa_assembly.RAST.CDS.1745_mRNA and bin26.fa_assembly.RAST.CDS.1743_mRNA and bin26.fa_assembly.RAST.CDS.1660 and bin26.fa_assembly.RAST.CDS.1661_mRNA and bin26.fa_assembly.RAST.CDS.1743 and bin26.fa_assembly.RAST.CDS.1119 and bin26.fa_assembly.RAST.CDS.1119_mRNA and bin26.fa_assembly.RAST.CDS.1660_mRNA and bin26.fa_assembly.RAST.CDS.1746 and bin26.fa_assembly.RAST.CDS.1742_mRNA

10. chromate transport out via proton antiport, EC 2.A.51.-.-
   H+ [extracellular space] + chromate [cytosol] ⇌ H+ [cytosol] + chromate [extracellular space]
   Genes: bin26.fa_assembly.RAST.CDS.1749 and bin26.fa_assembly.RAST.CDS.1750_mRNA and bin26.fa_assembly.RAST.CDS.1750 and bin26.fa_assembly.RAST.CDS.1749_mRNA

11. oligopeptide-transporting ATPase, EC 3.6.3.23
   H2O [cytosol] + ATP [cytosol] + Cys-Gly [extracellular space] → ADP [cytosol] + Phosphate [cytosol] + H+ [cytosol] + Cys-Gly [cytosol]
   Genes: bin26.fa_assembly.RAST.CDS.328 and bin26.fa_assembly.RAST.CDS.328_mRNA

12. oligopeptide-transporting ATPase, EC 3.6.3.23
   H2O [cytosol] + ATP [cytosol] + Gly-Met [extracellular space] → ADP [cytosol] + Phosphate [cytosol] + H+ [cytosol] + Gly-Met [cytosol]
   Genes: bin26.fa_assembly.RAST.CDS.328 and bin26.fa_assembly.RAST.CDS.328_mRNA

13. oligopeptide-transporting ATPase, EC 3.6.3.23
   H2O [cytosol] + ATP [cytosol] + ala-L-asp-L [extracellular space] → ADP [cytosol] + Phosphate [cytosol] + H+ [cytosol] + ala-L-asp-L [cytosol]
   Genes: bin26.fa_assembly.RAST.CDS.328 and bin26.fa_assembly.RAST.CDS.328_mRNA

14. Gly-Phe ABC transporters, EC 3.A.1.5.-
   H2O [cytosol] + ATP [cytosol] + Gly-Phe [extracellular space] → ADP [cytosol] + Phosphate [cytosol] + H+ [cytosol] + Gly-Phe [cytosol]
   Genes: bin26.fa_assembly.RAST.CDS.328 and bin26.fa_assembly.RAST.CDS.328_mRNA

15. D-methionine transport via ABC system, EC 7.4.2.j
   H2O [cytosol] + ATP [cytosol] + D-Methionine [extracellular space] → ADP [cytosol] + Phosphate [cytosol] + H+ [cytosol] + D-Methionine [cytosol]
   Genes: bin26.fa_assembly.RAST.CDS.1464_mRNA and bin26.fa_assembly.RAST.CDS.1463_mRNA and bin26.fa_assembly.RAST.CDS.1464 and bin26.fa_assembly.RAST.CDS.1463

16. Gly-Cys ABC transporters, EC 3.A.1.5.-
   H2O [cytosol] + ATP [cytosol] + Gly-Cys [extracellular space] → ADP [cytosol] + Phosphate [cytosol] + H+ [cytosol] + Gly-Cys [cytosol]
   Genes: bin26.fa_assembly.RAST.CDS.328 and bin26.fa_assembly.RAST.CDS.328_mRNA and bin26.fa_assembly.RAST.CDS.1544 and bin26.fa_assembly.RAST.CDS.681 and bin26.fa_assembly.RAST.CDS.1543

17. oligopeptide-transporting ATPase, EC 3.6.3.23
   H2O [cytosol] + ATP [cytosol] + Gly-Gln [extracellular space] → ADP [cytosol] + Phosphate [cytosol] + H+ [cytosol] + Gly-Gln [cytosol]
   Genes: bin26.fa_assembly.RAST.CDS.328 and bin26.fa_assembly.RAST.CDS.328_mRNA

18. riboflavin transport in via proton symport
   H+ [extracellular space] + Riboflavin [extracellular space] ⇌ H+ [cytosol] + Riboflavin [cytosol]
   Genes: bin26.fa_assembly.RAST.CDS.735 and bin26.fa_assembly.RAST.CDS.735_mRNA

19. ATP phosphohydrolase (disaccharide-importing), EC 3.6.3.18
   H2O [cytosol] + ATP [cytosol] + Amylotriose [extracellular space] → ADP [cytosol] + Phosphate [cytosol] + H+ [cytosol] + Amylotriose [cytosol]
   Genes: bin26.fa_assembly.RAST.CDS.1524

20. ATP phosphohydrolase (vitamin B12-importing), EC 3.6.3.33
   H2O [cytosol] + ATP [cytosol] + Vitamin B12r [extracellular space] → ADP [cytosol] + Phosphate [cytosol] + H+ [cytosol] + Vitamin B12r [cytosol]
   Genes: bin26.fa_assembly.RAST.CDS.1183 and bin26.fa_assembly.RAST.CDS.1184 and bin26.fa_assembly.RAST.CDS.1184_mRNA and bin26.fa_assembly.RAST.CDS.1183_mRNA

21. Gly-Try ABC transporters, EC 3.A.1.5.-
   H2O [cytosol] + ATP [cytosol] + Gly-Tyr [extracellular space] → ADP [cytosol] + Phosphate [cytosol] + H+ [cytosol] + Gly-Tyr [cytosol]
   Genes: bin26.fa_assembly.RAST.CDS.328 and bin26.fa_assembly.RAST.CDS.328_mRNA

22. L-methionine S-oxide transport via ABC system
   H2O [cytosol] + ATP [cytosol] + L-Methionine S-oxide [extracellular space] → ADP [cytosol] + Phosphate [cytosol] + H+ [cytosol] + L-Methionine S-oxide [cytosol]
   Genes: bin26.fa_assembly.RAST.CDS.1464_mRNA and bin26.fa_assembly.RAST.CDS.1463_mRNA and bin26.fa_assembly.RAST.CDS.1464 and bin26.fa_assembly.RAST.CDS.1463

23. oligopeptide-transporting ATPase, EC 3.6.3.23
   H2O [cytosol] + ATP [cytosol] + Ala-Leu [extracellular space] → ADP [cytosol] + Phosphate [cytosol] + H+ [cytosol] + Ala-Leu [cytosol]
   Genes: bin26.fa_assembly.RAST.CDS.328 and bin26.fa_assembly.RAST.CDS.328_mRNA

24. oligopeptide-transporting ATPase, EC 3.6.3.23
   H2O [cytosol] + ATP [cytosol] + gly-asp-L [extracellular space] → ADP [cytosol] + Phosphate [cytosol] + H+ [cytosol] + gly-asp-L [cytosol]
   Genes: bin26.fa_assembly.RAST.CDS.328 and bin26.fa_assembly.RAST.CDS.328_mRNA

25. phosphate transport in/out via three Na+ symporter, EC 2.A.58.-.-
   Phosphate [extracellular space] + 3 Na+ [extracellular space] → Phosphate [cytosol] + 3 Na+ [cytosol]
   Genes: bin26.fa_assembly.RAST.CDS.343_mRNA and bin26.fa_assembly.RAST.CDS.343

26. Dipeptide transport via ABC system (gly-pro-L), EC 3.A.1.5.-
   H2O [cytosol] + ATP [cytosol] + gly-pro-L [extracellular space] → ADP [cytosol] + Phosphate [cytosol] + H+ [cytosol] + gly-pro-L [cytosol]
   Genes: bin26.fa_assembly.RAST.CDS.328 and bin26.fa_assembly.RAST.CDS.328_mRNA

27. Gly-Leu ABC transporters, EC 3.A.1.5.-
   H2O [cytosol] + ATP [cytosol] + Gly-Leu [extracellular space] → ADP [cytosol] + Phosphate [cytosol] + H+ [cytosol] + Gly-Leu [cytosol]
   Genes: bin26.fa_assembly.RAST.CDS.328 and bin26.fa_assembly.RAST.CDS.328_mRNA

28. nonpolar-amino-acid-transporting ATPase, EC 3.6.3.22
   H2O [cytosol] + ATP [cytosol] + L-Isoleucine [extracellular space] → ADP [cytosol] + Phosphate [cytosol] + H+ [cytosol] + L-Isoleucine [cytosol]
   Genes: bin26.fa_assembly.RAST.CDS.1662 and bin26.fa_assembly.RAST.CDS.1662_mRNA and bin26.fa_assembly.RAST.CDS.1746 and bin26.fa_assembly.RAST.CDS.1661 and bin26.fa_assembly.RAST.CDS.1744_mRNA and bin26.fa_assembly.RAST.CDS.1742 and bin26.fa_assembly.RAST.CDS.1745 and bin26.fa_assembly.RAST.CDS.1744 and bin26.fa_assembly.RAST.CDS.1746_mRNA and bin26.fa_assembly.RAST.CDS.1743_mRNA and bin26.fa_assembly.RAST.CDS.1745_mRNA and bin26.fa_assembly.RAST.CDS.1660 and bin26.fa_assembly.RAST.CDS.1743 and bin26.fa_assembly.RAST.CDS.1661_mRNA and bin26.fa_assembly.RAST.CDS.1660_mRNA and bin26.fa_assembly.RAST.CDS.1742_mRNA

29. Biotin ABC transporter
   H2O [cytosol] + ATP [cytosol] + BIOT [extracellular space] → ADP [cytosol] + Phosphate [cytosol] + H+ [cytosol] + BIOT [cytosol]
   Genes: bin26.fa_assembly.RAST.CDS.1700_mRNA and bin26.fa_assembly.RAST.CDS.1700

30. ABC-type manganese permease complex, EC 3.6.3.35
   H2O [cytosol] + ATP [cytosol] + Mn2+ [extracellular space] → ADP [cytosol] + Phosphate [cytosol] + Mn2+ [cytosol] + H+ [cytosol]
   Genes: bin26.fa_assembly.RAST.CDS.485 and bin26.fa_assembly.RAST.CDS.256_mRNA and bin26.fa_assembly.RAST.CDS.256 and bin26.fa_assembly.RAST.CDS.255 and bin26.fa_assembly.RAST.CDS.483 and bin26.fa_assembly.RAST.CDS.485_mRNA and bin26.fa_assembly.RAST.CDS.254 and bin26.fa_assembly.RAST.CDS.254_mRNA and bin26.fa_assembly.RAST.CDS.484_mRNA and bin26.fa_assembly.RAST.CDS.255_mRNA and bin26.fa_assembly.RAST.CDS.484 and bin26.fa_assembly.RAST.CDS.483_mRNA

31. Vitamin ABC transport
   H2O [cytosol] + ATP [cytosol] + Vitamin B12 [extracellular space] → ADP [cytosol] + Phosphate [cytosol] + H+ [cytosol] + Vitamin B12 [cytosol]
   Genes: bin26.fa_assembly.RAST.CDS.1183 and bin26.fa_assembly.RAST.CDS.1184 and bin26.fa_assembly.RAST.CDS.1184_mRNA and bin26.fa_assembly.RAST.CDS.1183_mRNA

32. Dipeptide transport via ABC system (gly-glu)
   H2O [cytosol] + ATP [cytosol] + gly-glu-L [extracellular space] → ADP [cytosol] + Phosphate [cytosol] + H+ [cytosol] + gly-glu-L [cytosol]
   Genes: bin26.fa_assembly.RAST.CDS.328 and bin26.fa_assembly.RAST.CDS.328_mRNA

33. oligopeptide-transporting ATPase, EC 3.6.3.23
   H2O [cytosol] + ATP [cytosol] + Ala-Gln [extracellular space] → ADP [cytosol] + Phosphate [cytosol] + H+ [cytosol] + Ala-Gln [cytosol]
   Genes: bin26.fa_assembly.RAST.CDS.328 and bin26.fa_assembly.RAST.CDS.328_mRNA

34. Dipeptide transport via ABC system (met-ala), EC 3.A.1.5.-
   H2O [cytosol] + ATP [cytosol] + met-L-ala-L [extracellular space] → ADP [cytosol] + Phosphate [cytosol] + H+ [cytosol] + met-L-ala-L [cytosol]
   Genes: bin26.fa_assembly.RAST.CDS.328 and bin26.fa_assembly.RAST.CDS.328_mRNA

35. nonpolar-amino-acid-transporting ATPase, EC 3.6.3.22
   H2O [cytosol] + ATP [cytosol] + L-Valine [extracellular space] → ADP [cytosol] + Phosphate [cytosol] + H+ [cytosol] + L-Valine [cytosol]
   Genes: bin26.fa_assembly.RAST.CDS.1662 and bin26.fa_assembly.RAST.CDS.1662_mRNA and bin26.fa_assembly.RAST.CDS.1746 and bin26.fa_assembly.RAST.CDS.1661 and bin26.fa_assembly.RAST.CDS.1744_mRNA and bin26.fa_assembly.RAST.CDS.1742 and bin26.fa_assembly.RAST.CDS.1745 and bin26.fa_assembly.RAST.CDS.1744 and bin26.fa_assembly.RAST.CDS.1746_mRNA and bin26.fa_assembly.RAST.CDS.1743_mRNA and bin26.fa_assembly.RAST.CDS.1745_mRNA and bin26.fa_assembly.RAST.CDS.1660 and bin26.fa_assembly.RAST.CDS.1743 and bin26.fa_assembly.RAST.CDS.1661_mRNA and bin26.fa_assembly.RAST.CDS.1660_mRNA and bin26.fa_assembly.RAST.CDS.1742_mRNA

36. Dipeptide transport via ABC system (gly-asn), EC 3.A.1.5.-
   H2O [cytosol] + ATP [cytosol] + gly-asn-L [extracellular space] → ADP [cytosol] + Phosphate [cytosol] + H+ [cytosol] + gly-asn-L [cytosol]
   Genes: bin26.fa_assembly.RAST.CDS.328 and bin26.fa_assembly.RAST.CDS.328_mRNA

37. cytochrome-c reductase (menaquinol 7: 3 protons), EC 1.10.2.2
   H+ [cytosol] + 2 Cytochrome c3+ [cytosol] + mql7 [cytosol] ⇌ 3 H+ [extracellular space] + 2 Cytochrome c2+ [cytosol] + Menaquinone 7 [cytosol]
   Genes: bin26.fa_assembly.RAST.CDS.1124 and bin26.fa_assembly.RAST.CDS.1124_mRNA

38. oligopeptide-transporting ATPase, EC 3.6.3.23
   H2O [cytosol] + ATP [cytosol] + Ala-His [extracellular space] → ADP [cytosol] + Phosphate [cytosol] + H+ [cytosol] + Ala-His [cytosol]
   Genes: bin26.fa_assembly.RAST.CDS.328 and bin26.fa_assembly.RAST.CDS.328_mRNA

39. maltohexaose transport via ABC system (periplasm)
   H2O [cytosol] + ATP [cytosol] + Maltohexaose [extracellular space] → ADP [cytosol] + Phosphate [cytosol] + H+ [cytosol] + Maltohexaose [cytosol]
   Genes: bin26.fa_assembly.RAST.CDS.1524

40. cytochrome-c reductase (menaquinol: 2 protons)
   Menaquinol 8 [cytosol] + Cytochrome c3+ [cytosol] → 2 H+ [extracellular space] + Menaquinone 8 [cytosol] + Cytochrome c2+ [cytosol]
   Genes: bin26.fa_assembly.RAST.CDS.1124 and bin26.fa_assembly.RAST.CDS.1124_mRNA

41. Zn2+:proton symport
   Zn2+ [extracellular space] + H+ [extracellular space] ⇌ Zn2+ [cytosol] + H+ [cytosol]
   Genes: bin26.fa_assembly.RAST.CDS.598_mRNA and bin26.fa_assembly.RAST.CDS.598

42. Tetrathionate transport in via proton symport
   H+ [extracellular space] + Tetrathionate [extracellular space] ⇌ H+ [cytosol] + Tetrathionate [cytosol]

43. ATP phosphohydrolase (ferric-ion-transporting), EC 3.6.3.30
   H2O [cytosol] + ATP [cytosol] + fe3 [extracellular space] → ADP [cytosol] + Phosphate [cytosol] + H+ [cytosol] + fe3 [cytosol]

44. TrnRxn_cpd03662
   n-Butanol [cytosol] ⇌ n-Butanol [extracellular space]

45. D-lactate transport via proton symport (periplasm)
   H+ [extracellular space] + D-Lactate [extracellular space] ⇌ H+ [cytosol] + D-Lactate [cytosol]

46. Transport of dicarboxylates, extracellular, EC 2.A.56.-.-
   H+ [cytosol] + Fumarate [cytosol] → H+ [extracellular space] + Fumarate [extracellular space]

47. nitrite transport in via proton symport, reversible
   H+ [extracellular space] + Nitrite [extracellular space] → Nitrite [cytosol] + H+ [cytosol]

48. 4-Hydroxybenzoate transport via proton symport
   H+ [extracellular space] + 4-Hydroxybenzoate [extracellular space] → 4-Hydroxybenzoate [cytosol] + H+ [cytosol]

49. AMP transport in/out via proton symport
   AMP [extracellular space] + H+ [extracellular space] → AMP [cytosol] + H+ [cytosol]

50. Glutathione transport via proton symport
   GSH [extracellular space] + H+ [extracellular space] → GSH [cytosol] + H+ [cytosol]

51. citrate transport in via Co complex
   H+ [extracellular space] + Citrate [extracellular space] + Co2+ [extracellular space] → H+ [cytosol] + Citrate [cytosol] + Co2+ [cytosol]

52. chorismate transport in/out via proton symport
   H+ [extracellular space] + Chorismate [extracellular space] → H+ [cytosol] + Chorismate [cytosol]

53. L-tryptophan transport in via proton symport, EC 2.A.3.1.-
   L-Tryptophan [extracellular space] + H+ [extracellular space] → L-Tryptophan [cytosol] + H+ [cytosol]

54. sulfate-transporting ATPase, EC 3.6.3.25
   H2O [cytosol] + ATP [cytosol] + Sulfate [extracellular space] → ADP [cytosol] + Phosphate [cytosol] + Sulfate [cytosol] + H+ [cytosol]

55. isocitrate transport in via Mg complex
   H+ [extracellular space] + Mg [extracellular space] + Isocitrate [extracellular space] → H+ [cytosol] + Mg [cytosol] + Isocitrate [cytosol]

56. citrate-Ca2+:H+ symporter
   Ca2+ [extracellular space] + H+ [extracellular space] + Citrate [extracellular space] → Ca2+ [cytosol] + H+ [cytosol] + Citrate [cytosol]

57. folate transport via proton simport
   H+ [extracellular space] + Folate [extracellular space] → H+ [cytosol] + Folate [cytosol]

Subsystem: Transport